Cardiolipin Biosynthesis CL(i-12:0/i-22:0/a-15:0/i-15:0) (SMP0054339, PW055247)

Organism: Homo sapiens
Category: Disease

Summary
Cardiolipin (CL) is an important component of the inner mitochondrial membrane where it constitutes about 20% of the total lipid composition. It is essential for the optimal function of numerous enzymes that are involved in mitochondrial energy metabolism. (Wikipedia) Cardiolipin biosynthesis occurs mainly in the mitochondria, but there also exists an alternative synthesis route for CDP-diacylglycerol that takes place in the endoplasmic reticulum. This second route may supplement this pathway. All membrane-localized enzymes are coloured dark green in the image. First, dihydroxyacetone phosphate (or glycerone phosphate) from glycolysis is used by the cytosolic enzyme glycerol-3-phosphate dehydrogenase [NAD(+)] to synthesize sn-glycerol 3-phosphate. Second, the mitochondrial outer membrane enzyme glycerol-3-phosphate acyltransferase esterifies an acyl-group to the sn-1 position of sn-glycerol 3-phosphate to form 1-acyl-sn-glycerol 3-phosphate (lysophosphatidic acid or LPA). Third, the enzyme 1-acyl-sn-glycerol-3-phosphate acyltransferase converts LPA into phosphatidic acid (PA or 1,2-diacyl-sn-glycerol 3-phosphate) by esterifying an acyl-group to the sn-2 position of the glycerol backbone. PA is then transferred to the inner mitochondrial membrane to continue cardiolipin synthesis. Fourth, magnesium-dependent phosphatidate cytidylyltransferase catalyzes the conversion of PA into CDP-diacylglycerol. Fifth, CDP-diacylglycerol--glycerol-3-phosphate 3-phosphatidyltransferase synthesizes phosphatidylglycerophosphate (PGP). Sixth, phosphatidylglycerophosphatase and protein-tyrosine phosphatase dephosphorylates PGP to form phosphatidylglycerol (PG). Last, cardiolipin synthase catalyzes the synthesis of cardiolipin by transferring a phosphatidyl group from a second CDP-diacylglycerol to PG. It requires a divalent metal cation cofactor. Newly synthesized cardiolipins undergo remodeling, a process carried out by the enzyme tafazzin. A mutated tafazzin gene disrupts this post-synthetic remodeling and causes Barth syndrome (BTHS), an X-linked human disease (PMID: 16973164). BTHS patients seem to lack acyl specificity and consequently, many potential cardiolipin species can exist (PMID: 16226238).

Steps
1. NADH + Dihydroxyacetone phosphate + Hydrogen Ion => NAD + Glycerol 3-phosphate; enzyme: Glycerol-3-phosphate dehydrogenase [NAD(+)], cytoplasmic (GPD1)
2. Isododecanoyl-CoA + Glycerol 3-phosphate => Coenzyme A + LPA(i-12:0/0:0); enzyme: Glycerol-3-phosphate acyltransferase 1, mitochondrial (GPAM)
3. LPA(i-12:0/0:0) + Isodocosanoyl-CoA => Coenzyme A + PA(i-12:0/i-22:0); enzyme: 1-acyl-sn-glycerol-3-phosphate acyltransferase epsilon (AGPAT5)
4. PA(i-12:0/i-22:0) + Cytidine triphosphate => CDP-DG(i-12:0/i-22:0) + Pyrophosphate; enzyme: Phosphatidate cytidylyltransferase 2 (CDS2); EC 2.7.7.41
5. CDP-DG(i-12:0/i-22:0) + Glycerol 3-phosphate => Cytidine monophosphate + PGP(i-12:0/i-22:0); enzyme: CDP-diacylglycerol--glycerol-3-phosphate 3-phosphatidyltransferase, mitochondrial (PGS1); EC 2.7.8.5
6. Water + PGP(i-12:0/i-22:0) => PG(i-12:0/i-22:0) + Phosphate; enzyme: Phosphatidylglycerophosphatase and protein-tyrosine phosphatase 1 (PTPMT1)
7. PG(i-12:0/i-22:0) + CDP-DG(a-15:0/i-15:0) => Cytidine monophosphate + CL(i-12:0/i-22:0/a-15:0/i-15:0); enzyme: Cardiolipin synthase (CRLS1)

Linked pathways
Glycolysis via Dihydroxyacetone phosphate

Proteins
Phosphatidate cytidylyltransferase 2 (CDS2, O95674); Cardiolipin synthase (CRLS1, Q9UJA2); CDP-diacylglycerol--glycerol-3-phosphate 3-phosphatidyltransferase, mitochondrial (PGS1, Q32NB8); Glycerol-3-phosphate acyltransferase 1, mitochondrial (GPAM, Q9HCL2); Glycerol-3-phosphate dehydrogenase [NAD(+)], cytoplasmic (GPD1, P21695); Phosphatidylglycerophosphatase and protein-tyrosine phosphatase 1 (PTPMT1, Q8WUK0); 1-acyl-sn-glycerol-3-phosphate acyltransferase epsilon (AGPAT5, Q9NUQ2)

Metabolites
CDP-DG(a-15:0/i-15:0); CDP-DG(i-12:0/i-22:0); CL(i-12:0/i-22:0/a-15:0/i-15:0); Coenzyme A; Cytidine monophosphate; Cytidine triphosphate; Dihydroxyacetone phosphate; Glycerol 3-phosphate; Hydrogen Ion; Isodocosanoyl-CoA; Isododecanoyl-CoA; LPA(i-12:0/0:0); NAD; NADH; PA(i-12:0/i-22:0); PG(i-12:0/i-22:0); PGP(i-12:0/i-22:0); Phosphate; Pyrophosphate; Water

References
PMID 16678169, PMID 21173190, PMID 22409430, PMID 18238778, PMID 16460752, PMID 24549054, PMID 7772607, PMID 14702039, PMID 17974005